Transport, Inner Membrane in an organism or community that the file does not name (part 2 of 2)
Subsystem of 241209_NGAM_coef_update_GAM (AzizBenA/iABA974_SoF1_GEM), a genome-scale metabolic model of an organism or community that the file does not name. It holds 208 reactions and 134 genes.
The model file names no subsystems; reactions are grouped by the subsystem or pathway that their identifiers have in BiGG, VMH, KEGG or MetaCyc, so a group may be only a fragment of its pathway.

reaction | equation | compartment | EC | gene rule | PMID
PA161abcpp: Phosphatidate transport via ABC system (n-C16:1, periplasm) | ATP [cytosol] + H2O [cytosol] + 1,2-dihexadec-9-enoyl-sn-glycerol 3-phosphate [cytosol] -> ADP [cytosol] + H+ [cytosol] + 1,2-dihexadec-9-enoyl-sn-glycerol 3-phosphate [periplasm] + Phosphate [cytosol] | several | - | AAFOLC_00925 or AAFOLC_06815 or AAFOLC_13740 or AAFOLC_18315 | -
PA180abcpp: Phosphatidate transport via ABC system (n-C18:0, periplasm) | ATP [cytosol] + H2O [cytosol] + 1,2-dioctadecanoyl-sn-glycerol 3-phosphate [cytosol] -> ADP [cytosol] + H+ [cytosol] + 1,2-dioctadecanoyl-sn-glycerol 3-phosphate [periplasm] + Phosphate [cytosol] | several | - | AAFOLC_00925 or AAFOLC_06815 or AAFOLC_13740 or AAFOLC_18315 | -
PA181abcpp: Phosphatidate transport via ABC system (n-C18:1, periplasm) | ATP [cytosol] + H2O [cytosol] + 1,2-dioctadec-11-enoyl-sn-glycerol 3-phosphate [cytosol] -> ADP [cytosol] + H+ [cytosol] + 1,2-dioctadec-11-enoyl-sn-glycerol 3-phosphate [periplasm] + Phosphate [cytosol] | several | - | AAFOLC_00925 or AAFOLC_06815 or AAFOLC_13740 or AAFOLC_18315 | -
PACt3: Phenylacetic acid transport via sodium symport MSF | Sodium [periplasm] + Phenylacetic acid [periplasm] <-> Sodium [cytosol] + Phenylacetic acid [cytosol] | several | - | AAFOLC_02220 | -
PE160abcpp: Phosphatidylethanolamine transport via ABC system (n-C16:0, periplasm) | ATP [cytosol] + H2O [cytosol] + Phosphatidylethanolamine (dihexadecanoyl, n-C16:0) [cytosol] -> ADP [cytosol] + H+ [cytosol] + Phosphatidylethanolamine (dihexadecanoyl, n-C16:0) [periplasm] + Phosphate [cytosol] | several | - | AAFOLC_00925 or AAFOLC_06815 or AAFOLC_13740 or AAFOLC_18315 | -
PE161abcpp: Phosphatidylethanolamine transport via ABC system (n-C16:1, periplasm) | ATP [cytosol] + H2O [cytosol] + Phosphatidylethanolamine (dihexadec-9enoyl, n-C16:1) [cytosol] -> ADP [cytosol] + H+ [cytosol] + Phosphatidylethanolamine (dihexadec-9enoyl, n-C16:1) [periplasm] + Phosphate [cytosol] | several | - | AAFOLC_00925 or AAFOLC_06815 or AAFOLC_13740 or AAFOLC_18315 | -
PE181abcpp: Phosphatidylethanolamine transport via ABC system (n-C18:1, periplasm) | ATP [cytosol] + H2O [cytosol] + Phosphatidylethanolamine (dioctadec-11-enoyl, n-C18:1) [cytosol] -> ADP [cytosol] + H+ [cytosol] + Phosphatidylethanolamine (dioctadec-11-enoyl, n-C18:1) [periplasm] + Phosphate [cytosol] | several | - | AAFOLC_00925 or AAFOLC_06815 or AAFOLC_13740 or AAFOLC_18315 | -
PG120abcpp: Phosphatidylglycerol transport via ABC system (n-C12:0, periplasm) | ATP [cytosol] + H2O [cytosol] + Phosphatidylglycerol (didodecanoyl, n-C12:0) [cytosol] -> ADP [cytosol] + H+ [cytosol] + Phosphatidylglycerol (didodecanoyl, n-C12:0) [periplasm] + Phosphate [cytosol] | several | - | AAFOLC_00925 or AAFOLC_06815 or AAFOLC_13740 or AAFOLC_18315 | -
PG140abcpp: Phosphatidylglycerol transport via ABC system (n-C14:0, periplasm) | ATP [cytosol] + H2O [cytosol] + Phosphatidylglycerol (ditetradecanoyl, n-C14:0) [cytosol] -> ADP [cytosol] + H+ [cytosol] + Phosphatidylglycerol (ditetradecanoyl, n-C14:0) [periplasm] + Phosphate [cytosol] | several | - | AAFOLC_00925 or AAFOLC_06815 or AAFOLC_13740 or AAFOLC_18315 | -
PG141abcpp: Phosphatidylglycerol transport via ABC system (n-C14:1, periplasm) | ATP [cytosol] + H2O [cytosol] + Phosphatidylglycerol (ditetradec-7-enoyl, n-C14:1) [cytosol] -> ADP [cytosol] + H+ [cytosol] + Phosphatidylglycerol (ditetradec-7-enoyl, n-C14:1) [periplasm] + Phosphate [cytosol] | several | - | AAFOLC_00925 or AAFOLC_06815 or AAFOLC_13740 or AAFOLC_18315 | -
PG160abcpp: Phosphatidylglycerol transport via ABC system (n-C16:0, periplasm) | ATP [cytosol] + H2O [cytosol] + Phosphatidylglycerol (dihexadecanoyl, n-C16:0) [cytosol] -> ADP [cytosol] + H+ [cytosol] + Phosphatidylglycerol (dihexadecanoyl, n-C16:0) [periplasm] + Phosphate [cytosol] | several | - | AAFOLC_00925 or AAFOLC_06815 or AAFOLC_13740 or AAFOLC_18315 | -
PG161abcpp: Phosphatidylglycerol transport via ABC system (n-C16:1, periplasm) | ATP [cytosol] + H2O [cytosol] + Phosphatidylglycerol (dihexadec-9-enoyl, n-C16:1) [cytosol] -> ADP [cytosol] + H+ [cytosol] + Phosphatidylglycerol (dihexadec-9-enoyl, n-C16:1) [periplasm] + Phosphate [cytosol] | several | - | AAFOLC_00925 or AAFOLC_06815 or AAFOLC_13740 or AAFOLC_18315 | -
PG180abcpp: Phosphatidylglycerol transport via ABC system (n-C18:0, periplasm) | ATP [cytosol] + H2O [cytosol] + Phosphatidylglycerol (dioctadecanoyl, n-C18:0) [cytosol] -> ADP [cytosol] + H+ [cytosol] + Phosphatidylglycerol (dioctadecanoyl, n-C18:0) [periplasm] + Phosphate [cytosol] | several | - | AAFOLC_00925 or AAFOLC_06815 or AAFOLC_13740 or AAFOLC_18315 | -
PG181abcpp: Phosphatidylglycerol transport via ABC system (n-C18:1, periplasm) | ATP [cytosol] + H2O [cytosol] + Phosphatidylglycerol (dioctadec-11-enoyl, n-C18:1) [cytosol] -> ADP [cytosol] + H+ [cytosol] + Phosphatidylglycerol (dioctadec-11-enoyl, n-C18:1) [periplasm] + Phosphate [cytosol] | several | - | AAFOLC_00925 or AAFOLC_06815 or AAFOLC_13740 or AAFOLC_18315 | -
PGP120abcpp: Phosphatidylglycerophosphate transport via ABC system (n-C12:0, periplasm) | ATP [cytosol] + H2O [cytosol] + Phosphatidylglycerophosphate (didodecanoyl, n-C12:0) [cytosol] -> ADP [cytosol] + H+ [cytosol] + Phosphatidylglycerophosphate (didodecanoyl, n-C12:0) [periplasm] + Phosphate [cytosol] | several | - | AAFOLC_00925 or AAFOLC_06815 or AAFOLC_13740 or AAFOLC_18315 | -
PGP140abcpp: Phosphatidylglycerophosphate transport via ABC system (n-C14:0, periplasm) | ATP [cytosol] + H2O [cytosol] + Phosphatidylglycerophosphate (ditetradecanoyl, n-C14:0) [cytosol] -> ADP [cytosol] + H+ [cytosol] + Phosphatidylglycerophosphate (ditetradecanoyl, n-C14:0) [periplasm] + Phosphate [cytosol] | several | - | AAFOLC_00925 or AAFOLC_06815 or AAFOLC_13740 or AAFOLC_18315 | -
PGP141abcpp: Phosphatidylglycerophosphate transport via ABC system (n-C14:1, periplasm) | ATP [cytosol] + H2O [cytosol] + Phosphatidylglycerophosphate (ditetradec-7-enoyl, n-C14:1) [cytosol] -> ADP [cytosol] + H+ [cytosol] + Phosphatidylglycerophosphate (ditetradec-7-enoyl, n-C14:1) [periplasm] + Phosphate [cytosol] | several | - | AAFOLC_00925 or AAFOLC_06815 or AAFOLC_13740 or AAFOLC_18315 | -
PGP160abcpp: Phosphatidylglycerophosphate transport via ABC system (n-C16:0, periplasm) | ATP [cytosol] + H2O [cytosol] + Phosphatidylglycerophosphate (dihexadecanoyl, n-C16:0) [cytosol] -> ADP [cytosol] + H+ [cytosol] + Phosphatidylglycerophosphate (dihexadecanoyl, n-C16:0) [periplasm] + Phosphate [cytosol] | several | - | AAFOLC_00925 or AAFOLC_06815 or AAFOLC_13740 or AAFOLC_18315 | -
PGP161abcpp: Phosphatidylglycerophosphate transport via ABC system (n-C16:1, periplasm) | ATP [cytosol] + H2O [cytosol] + Phosphatidylglycerophosphate (dihexadec-9-enoyl, n-C16:1) [cytosol] -> ADP [cytosol] + H+ [cytosol] + Phosphatidylglycerophosphate (dihexadec-9-enoyl, n-C16:1) [periplasm] + Phosphate [cytosol] | several | - | AAFOLC_00925 or AAFOLC_06815 or AAFOLC_13740 or AAFOLC_18315 | -
PGP180abcpp: Phosphatidylglycerophosphate transport via ABC system (n-C18:0, periplasm) | ATP [cytosol] + H2O [cytosol] + Phosphatidylglycerophosphate (dioctadecanoyl, n-C18:0) [cytosol] -> ADP [cytosol] + H+ [cytosol] + Phosphatidylglycerophosphate (dioctadecanoyl, n-C18:0) [periplasm] + Phosphate [cytosol] | several | - | AAFOLC_00925 or AAFOLC_06815 or AAFOLC_13740 or AAFOLC_18315 | -
PGP181abcpp: Phosphatidylglycerophosphate transport via ABC system (n-C18:1, periplasm) | ATP [cytosol] + H2O [cytosol] + Phosphatidylglycerophosphate (dioctadec-11-enoyl, n-C18:1) [cytosol] -> ADP [cytosol] + H+ [cytosol] + Phosphatidylglycerophosphate (dioctadec-11-enoyl, n-C18:1) [periplasm] + Phosphate [cytosol] | several | - | AAFOLC_00925 or AAFOLC_06815 or AAFOLC_13740 or AAFOLC_18315 | -
PPA_1pp: Inorganic diphosphatase (one proton translocation) (periplasm) | H2O [cytosol] + Diphosphate [cytosol] -> H+ [periplasm] + 2 Phosphate [cytosol] | several | 3.6.1.1 | AAFOLC_15630 | -
PROGLYabcpp: L-Prolinylglycine (Pro-Gly) transport via ABC system (periplasm) | ATP [cytosol] + H2O [cytosol] + L-Prolinylglycine [periplasm] -> ADP [cytosol] + H+ [cytosol] + Phosphate [cytosol] + L-Prolinylglycine [cytosol] | several | - | (AAFOLC_10560 and AAFOLC_10565) or (AAFOLC_10560 and AAFOLC_10565 and AAFOLC_17460) or (AAFOLC_10560 and AAFOLC_10570 and AAFOLC_17460) | -
PROabcpp: L-proline transport via ABC system (periplasm) | ATP [cytosol] + H2O [cytosol] + L-Proline [periplasm] -> ADP [cytosol] + H+ [cytosol] + Phosphate [cytosol] + L-Proline [cytosol] | several | - | AAFOLC_16870 or (AAFOLC_12985 and AAFOLC_12990 and AAFOLC_12995 and AAFOLC_13000) or (AAFOLC_05885 and AAFOLC_05895 and AAFOLC_05900 and AAFOLC_05910 and AAFOLC_11090) | -
PROt2rpp: L-proline reversible transport via proton symport (periplasm) | H+ [periplasm] + L-Proline [periplasm] -> H+ [cytosol] + L-Proline [cytosol] | several | - | AAFOLC_21075 | -
PTRCabcpp: Putrescine transport via ABC system (periplasm) | ATP [cytosol] + H2O [cytosol] + Putrescine [periplasm] -> ADP [cytosol] + H+ [cytosol] + Phosphate [cytosol] + Putrescine [cytosol] | several | 3.6.3.31 | AAFOLC_07500 or AAFOLC_10285 or (AAFOLC_02610 and AAFOLC_10280) or (AAFOLC_10270 and AAFOLC_10280) or (AAFOLC_10275 and AAFOLC_10280) or (AAFOLC_07340 and AAFOLC_07345 and AAFOLC_07350) or (AAFOLC_10270 and AAFOLC_10275 and AAFOLC_10285) or (AAFOLC_10270 and AAFOLC_10280 and AAFOLC_10285) or (AAFOLC_06365 and AAFOLC_07340 and AAFOLC_07345 and AAFOLC_07350) or (AAFOLC_10270 and AAFOLC_10275 and AAFOLC_10280 and AAFOLC_10285) | -
PYDAMtpp: Pyridoxamine import | Pyridoxamine [periplasm] -> Pyridoxamine [cytosol] | several | - | - | -
P_XYLtpp: P methyltoluene passive diffusion | P-methyltoluene [periplasm] -> P-methyltoluene [cytosol] | several | - | - | -
QUIN2tpp: Quinate transport (periplasm) | Quinate [periplasm] <-> Quinate [cytosol] | several | - | - | -
QUINtpp: Quinateproton symport transport | H+ [periplasm] + Quinate [periplasm] -> H+ [cytosol] + Quinate [cytosol] | several | - | AAFOLC_21075 | -
RHA142tpp: R 3 Hydroxy acid transport diffusion C142   periplasm | 3 hydroxy 5Z 8Z tetradecedienic acid [periplasm] <-> 3 hydroxy 5Z 8Z tetradecedienic acid [cytosol] | several | - | - | -
RHA50tpp: R 3 Hydroxy acid transport diffusion C50   periplasm | 3 Hydroxypentanoic acid [periplasm] <-> 3 Hydroxypentanoic acid [cytosol] | several | - | - | -
RHA70tpp: R 3 Hydroxy acid transport diffusion C70   periplasm | 3 hydroxyheptanoic acid [periplasm] <-> 3 hydroxyheptanoic acid [cytosol] | several | - | - | -
RHA90tpp: R 3 Hydroxy acid transport diffusion C90   periplasm | 3 hydroxynonanoic acid [periplasm] <-> 3 hydroxynonanoic acid [cytosol] | several | - | - | -
RHAP100tpp: R 3 Hydroxyphenyl acid transport diffusion C100   periplasm | 3 Hydroxy 10 phenyldecanoic acid [periplasm] <-> 3 Hydroxy 10 phenyldecanoic acid [cytosol] | several | - | - | -
RHAP40tpp: R 3 Hydroxyphenyl acid transport diffusion C40   periplasm | 3 Hydroxyphenylbutanoic acid [periplasm] <-> 3 Hydroxyphenylbutanoic acid [cytosol] | several | - | - | -
RHAP70tpp: R 3 Hydroxyphenyl acid transport diffusion C70   periplasm | 3 Hydroxy 7 phenylheptanoic acid [periplasm] <-> 3 Hydroxy 7 phenylheptanoic acid [cytosol] | several | - | - | -
RHAP80tpp: R 3 Hydroxyphenyl acid transport diffusion C80   periplasm | 3 Hydroxy 8 phenyloctanoic acid [periplasm] <-> 3 Hydroxy 8 phenyloctanoic acid [cytosol] | several | - | - | -
RHAP90tpp: R 3 Hydroxyphenyl acid transport diffusion C90   periplasm | 3 Hydroxy 9 phenylnonanoic acid [periplasm] <-> 3 Hydroxy 9 phenylnonanoic acid [cytosol] | several | - | - | -
RIBabcpp: D-ribose transport via ABC system (periplasm) | ATP [cytosol] + H2O [cytosol] + D-Ribose [periplasm] -> ADP [cytosol] + H+ [cytosol] + Phosphate [cytosol] + D-Ribose [cytosol] | several | 3.6.3.17 | AAFOLC_01870 or (AAFOLC_01870 and AAFOLC_01875) or (AAFOLC_01880 and AAFOLC_01885 and AAFOLC_13675) | -
SALCHS4abcpp: Salmochelin S4 transport via ABC system periplasm | ATP [cytosol] + H2O [cytosol] + Salmochelin-S4 [cytosol] -> ADP [cytosol] + H+ [cytosol] + Phosphate [cytosol] + Salmochelin-S4 [periplasm] | several | - | AAFOLC_18485 | -
SO3abcpp: Sulfite transport via ABC system (periplasm) | ATP [cytosol] + H2O [cytosol] + Sulfite [periplasm] -> ADP [cytosol] + H+ [cytosol] + Phosphate [cytosol] + Sulfite [cytosol] | several | - | (AAFOLC_18165 and AAFOLC_18175) or (AAFOLC_18160 and AAFOLC_18165 and AAFOLC_18170 and AAFOLC_18175) | -
SO4t4pp_1: Sulfate transport via sodium symport | Sodium [periplasm] + Sulfate [periplasm] -> Sodium [cytosol] + Sulfate [cytosol] | several | - | AAFOLC_10740 | -
SUCptspp: Sucrose transport via PEP:Pyr  (periplasm) | Phosphoenolpyruvate [cytosol] + Sucrose [periplasm] -> Pyruvate [cytosol] + Sucrose 6-phosphate [cytosol] | several | - | AAFOLC_03625 | -
TCYNTtpp: Thiocyanate transport via diffusion  periplasm to periplasm | Thiocyanate [periplasm] <-> Thiocyanate [cytosol] | several | - | none (spontaneous) | -
TNTtpp: Trinitrotoluene transport via diffusion  periplasm to cytosol  irreversible | 2 4 6 Trinitrotoluene [periplasm] -> 2 4 6 Trinitrotoluene [cytosol] | several | - | - | -
TOLtpp: Toluene transport via diffusion | Toluene [periplasm] -> Toluene [cytosol] | several | - | - | -
TREptspp: Trehalose transport via PEP:Pyr PTS (periplasm) | Phosphoenolpyruvate [cytosol] + Trehalose [periplasm] -> Pyruvate [cytosol] + Alpha,alpha'-Trehalose 6-phosphate [cytosol] | several | 2.7.1.69 | AAFOLC_03625 | -
TTRCYCt2pp: Tetracycline transport | H+ [periplasm] + Tetracycline [periplasm] -> H+ [cytosol] + Tetracycline [cytosol] | several | - | - | -
URATEtpp: Uric acid transporter | H+ [periplasm] + Urate [periplasm] -> H+ [cytosol] + Urate [cytosol] | several | - | AAFOLC_18135 | -
UREAtpp: Urea transport via facilitate diffusion (periplasm) | Urea [periplasm] <-> Urea [cytosol] | several | - | AAFOLC_17660 | -
VNLNpp: Vanillinproton symport transport | H+ [periplasm] + Vanillin [periplasm] -> H+ [cytosol] + Vanillin [cytosol] | several | - | - | -
XANt2pp: Xanthine transport in via proton symport (periplasm) | H+ [periplasm] + Xanthine [periplasm] -> H+ [cytosol] + Xanthine [cytosol] | several | - | AAFOLC_18135 | -
XANtpp: Xanthine reversible transport (periplasm) | Xanthine [periplasm] <-> Xanthine [cytosol] | several | - | - | -
ZN2t4pp: Zinc transport out via antiport (periplasm) | H+ [periplasm] + Potassium [periplasm] + Zinc [cytosol] -> H+ [cytosol] + Potassium [cytosol] + Zinc [periplasm] | several | - | AAFOLC_10360 or AAFOLC_10860 | -
N2trpp: Nitrogen exchange, diffusion (periplasm) | Nitrogen [periplasm] <-> Nitrogen [cytosol] | several | - | - | -
4HBZt3pp: 4-hydroxybenzoate transport out via antiporter | 4-Hydroxybenzoate [cytosol] + H+ [periplasm] -> 4-Hydroxybenzoate [periplasm] + H+ [cytosol] | several | - | - | -
UHBZ1t_pp: UHBZ1t LPAREN pp RPAREN | 4-Hydroxybenzoate [periplasm] + H+ [periplasm] -> 4-Hydroxybenzoate [cytosol] + H+ [cytosol] | several | - | AAFOLC_04680 | -
ALAabcpp: L-alanine transport via ABC system (periplasm) | L-Alanine [periplasm] + ATP [cytosol] + H2O [cytosol] -> ADP [cytosol] + L-Alanine [cytosol] + H+ [cytosol] + Phosphate [cytosol] | several | - | (AAFOLC_13235 and AAFOLC_13240 and AAFOLC_13245) or (AAFOLC_13235 and AAFOLC_13240 and AAFOLC_13245 and AAFOLC_13250) or (AAFOLC_05885 and AAFOLC_05895 and AAFOLC_05900 and AAFOLC_05910 and AAFOLC_11090) or (AAFOLC_11140 and AAFOLC_13235 and AAFOLC_13240 and AAFOLC_13245 and AAFOLC_13250) | -
ALAtpp: L-alanine export via facilited diffusion | L-Alanine [cytosol] -> L-Alanine [periplasm] | several | - | - | -
ALAt4pp: L-alanine transport in via sodium symport (periplasm) | L-Alanine [periplasm] + Sodium [periplasm] -> L-Alanine [cytosol] + Sodium [cytosol] | several | - | AAFOLC_21610 | -
ARBabcpp: L-arabinose transport via ABC system (periplasm) | L-Arabinose [periplasm] + ATP [cytosol] + H2O [cytosol] -> ADP [cytosol] + L-Arabinose [cytosol] + H+ [cytosol] + Phosphate [cytosol] | several | 3.6.3.17 | AAFOLC_13675 | -
ARBt3ipp: L-arabinose transport via proton antiport (periplasm) | L-Arabinose [cytosol] + H+ [periplasm] -> L-Arabinose [periplasm] + H+ [cytosol] | several | - | AAFOLC_18690 | -
ARGabcpp: L-arginine transport via ABC system (periplasm) | L-Arginine [periplasm] + ATP [cytosol] + H2O [cytosol] -> ADP [cytosol] + L-Arginine [cytosol] + H+ [cytosol] + Phosphate [cytosol] | several | 3.6.3.21 | AAFOLC_08160 or AAFOLC_08950 or (AAFOLC_05570 and AAFOLC_11340) or (AAFOLC_12985 and AAFOLC_12990 and AAFOLC_12995 and AAFOLC_13000) | -
ARGt3pp: L-arginine transport out via proton antiport (cytoplasm to periplasm) | L-Arginine [cytosol] + H+ [periplasm] -> L-Arginine [periplasm] + H+ [cytosol] | several | - | - | -
CHLabcpp: Choline transport via ABC system (periplasm) | ATP [cytosol] + Choline [periplasm] + H2O [cytosol] -> ADP [cytosol] + Choline [cytosol] + H+ [cytosol] + Phosphate [cytosol] | several | - | - | -
CHLt3pp: Choline transport via proton antiport (periplasm) | Choline [cytosol] + H+ [periplasm] -> Choline [periplasm] + H+ [cytosol] | several | - | AAFOLC_20310 | -
CITt3pp: Citrate transport out via proton antiport (periplasm) | Citrate [cytosol] + H+ [periplasm] -> Citrate [periplasm] + H+ [cytosol] | several | - | - | -
CITt4pp_1: Citrate transport via sodium symport  periplasm | Citrate [periplasm] + Sodium [periplasm] -> Citrate [cytosol] + Sodium [cytosol] | several | - | AAFOLC_20075 | -
CITtupp: Citrate transport periplasm | Citrate [periplasm] -> Citrate [cytosol] | several | - | AAFOLC_20075 | -
CRNDabcpp: D-carnitine transport via ABC system (periplasm) | ATP [cytosol] + D-Carnitine [periplasm] + H2O [cytosol] -> ADP [cytosol] + D-Carnitine [cytosol] + H+ [cytosol] + Phosphate [cytosol] | several | - | AAFOLC_16870 | -
CRNt8pp: L-carnitine/D-carnitine antiporter (periplasm) | D-Carnitine [cytosol] + L-Carnitine [periplasm] -> D-Carnitine [periplasm] + L-Carnitine [cytosol] | several | - | - | -
CRNDt2rpp: D-carnitine outward transport (H+ antiport) | D-Carnitine [periplasm] + H+ [periplasm] -> D-Carnitine [cytosol] + H+ [cytosol] | several | - | AAFOLC_21075 | -
CRO4abcpp: Chromate transport via ABC system (periplasm) | ATP [cytosol] + Chromate [periplasm] + H2O [cytosol] -> ADP [cytosol] + Chromate [cytosol] + H+ [cytosol] + Phosphate [cytosol] | several | - | (AAFOLC_18165 and AAFOLC_18175) or (AAFOLC_18160 and AAFOLC_18165 and AAFOLC_18170 and AAFOLC_18175) | -
CRO4t3pp: Chromate transport out via proton antiport (cytoplasm to periplasm) | Chromate [cytosol] + H+ [periplasm] -> Chromate [periplasm] + H+ [cytosol] | several | - | AAFOLC_19345 | -
CYSabc2pp: L-cysteine export via ABC system (cytoplasm to periplasm) | ATP [cytosol] + L-Cysteine [cytosol] + H2O [cytosol] -> ADP [cytosol] + L-Cysteine [periplasm] + H+ [cytosol] + Phosphate [cytosol] | several | 3.6.3.21 | AAFOLC_18250 or AAFOLC_18255 | -
CYSabcpp: L-cysteine uptake via ABC system (periplasm) | ATP [cytosol] + L-Cysteine [periplasm] + H2O [cytosol] -> ADP [cytosol] + L-Cysteine [cytosol] + H+ [cytosol] + Phosphate [cytosol] | several | 3.6.3.21 | (AAFOLC_05565 and AAFOLC_08165) or (AAFOLC_08160 and AAFOLC_08165) | -
CYStpp: L-cysteine export via facilitated transport | L-Cysteine [cytosol] -> L-Cysteine [periplasm] | several | - | AAFOLC_04780 | -
DARBt2rpp: D-arabinose transport via proton symport (periplasm) | D Arabinose [periplasm] + H+ [periplasm] -> D Arabinose [cytosol] + H+ [cytosol] | several | - | - | -
DARBt3ipp: D-arabinose transport via proton antiport (periplasm) | D Arabinose [cytosol] + H+ [periplasm] -> D Arabinose [periplasm] + H+ [cytosol] | several | - | AAFOLC_18690 | -
GLYBabcpp: Glycine betaine transport via ABC system (periplasm) | ATP [cytosol] + Glycine betaine [periplasm] + H2O [cytosol] -> ADP [cytosol] + Glycine betaine [cytosol] + H+ [cytosol] + Phosphate [cytosol] | several | - | AAFOLC_16870 | -
GLYBt3pp: Glycine betaine transport via proton antiport (periplasm) | Glycine betaine [cytosol] + H+ [periplasm] -> Glycine betaine [periplasm] + H+ [cytosol] | several | - | AAFOLC_20310 | -
GLYBt2pp: Glycine betaine transport via proton symport (periplasm) | Glycine betaine [periplasm] + H+ [periplasm] -> Glycine betaine [cytosol] + H+ [cytosol] | several | - | AAFOLC_21075 | -
GLYt4pp: Glycine transport in via sodium symport (periplasm) | Glycine [periplasm] + Sodium [periplasm] -> Glycine [cytosol] + Sodium [cytosol] | several | - | AAFOLC_21610 | -
GLYtpp: Glycine transport via facillitated diffusion | Glycine [cytosol] <-> Glycine [periplasm] | several | - | - | -
GTHRDabc2pp: Glutathione export via ABC system (cytoplasm to periplasm) | ATP [cytosol] + Reduced glutathione [cytosol] + H2O [cytosol] -> ADP [cytosol] + Reduced glutathione [periplasm] + H+ [cytosol] + Phosphate [cytosol] | several | - | AAFOLC_18250 or AAFOLC_18255 | -
GTHRDabcpp: Reduced glutathione via ABC system (periplasm) | ATP [cytosol] + Reduced glutathione [periplasm] + H2O [cytosol] -> ADP [cytosol] + Reduced glutathione [cytosol] + H+ [cytosol] + Phosphate [cytosol] | several | - | AAFOLC_10575 and AAFOLC_17450 and AAFOLC_17465 | -
LYSabcpp: L-lysine transport via ABC system (periplasm) | ATP [cytosol] + H2O [cytosol] + L-Lysine [periplasm] -> ADP [cytosol] + H+ [cytosol] + L-Lysine [cytosol] + Phosphate [cytosol] | several | 3.6.3.21 | AAFOLC_05565 or AAFOLC_08160 or (AAFOLC_05570 and AAFOLC_11340) | -
LYSt3pp: L-lysine transport out via proton antiport (cytoplasm to periplasm) | H+ [periplasm] + L-Lysine [cytosol] -> H+ [cytosol] + L-Lysine [periplasm] | several | - | - | -
METabcpp: L-methionine transport via ABC system (periplasm) | ATP [cytosol] + H2O [cytosol] + L-Methionine [periplasm] -> ADP [cytosol] + H+ [cytosol] + L-Methionine [cytosol] + Phosphate [cytosol] | several | - | AAFOLC_02800 or AAFOLC_03900 or AAFOLC_06755 or (AAFOLC_12985 and AAFOLC_12990 and AAFOLC_12995 and AAFOLC_13000) | -
METt3pp: L-methionine tranport out via proton antiport (periplasm) | H+ [periplasm] + L-Methionine [cytosol] -> H+ [cytosol] + L-Methionine [periplasm] | several | - | - | -
PHEME2abcpp: Protoheme transport via ABC system  periplasm to cytosol | ATP [cytosol] + H2O [cytosol] + Protoheme [periplasm] -> ADP [cytosol] + H+ [cytosol] + Protoheme [cytosol] + Phosphate [cytosol] | several | - | AAFOLC_08385 and AAFOLC_17325 and AAFOLC_17330 | -
PHEMEabcpp: Protoheme transport via ABC system (periplasm) | ATP [cytosol] + H2O [cytosol] + Protoheme [cytosol] -> ADP [cytosol] + H+ [cytosol] + Protoheme [periplasm] + Phosphate [cytosol] | several | 3.6.3.41 | AAFOLC_09650 or (AAFOLC_09645 and AAFOLC_09650) or (AAFOLC_09640 and AAFOLC_09645 and AAFOLC_09650) or (AAFOLC_09640 and AAFOLC_09650 and AAFOLC_18565) | -
SPMDabcpp: Spermidine transport via ABC system (periplasm) | ATP [cytosol] + H2O [cytosol] + Spermidine [periplasm] -> ADP [cytosol] + H+ [cytosol] + Phosphate [cytosol] + Spermidine [cytosol] | several | 3.6.3.31 | AAFOLC_10285 or (AAFOLC_02610 and AAFOLC_10280) or (AAFOLC_10270 and AAFOLC_10280) or (AAFOLC_10275 and AAFOLC_10280) or (AAFOLC_10270 and AAFOLC_10275 and AAFOLC_10285) or (AAFOLC_10270 and AAFOLC_10280 and AAFOLC_10285) or (AAFOLC_10270 and AAFOLC_10275 and AAFOLC_10280 and AAFOLC_10285) | -
SPMDt3pp: Spermidine transport out via proton antiport (periplasm) | H+ [periplasm] + Spermidine [cytosol] -> H+ [cytosol] + Spermidine [periplasm] | several | - | - | -
THRabcpp: L-threonine transport via ABC system (periplasm) | ATP [cytosol] + H2O [cytosol] + L-Threonine [periplasm] -> ADP [cytosol] + H+ [cytosol] + Phosphate [cytosol] + L-Threonine [cytosol] | several | - | (AAFOLC_13235 and AAFOLC_13240 and AAFOLC_13245) or (AAFOLC_13235 and AAFOLC_13240 and AAFOLC_13245 and AAFOLC_13250) or (AAFOLC_11140 and AAFOLC_13235 and AAFOLC_13240 and AAFOLC_13245 and AAFOLC_13250) | -
THRt2pp: L-threonine efflux transport via proton antiport (periplasm) | H+ [periplasm] + L-Threonine [cytosol] -> H+ [cytosol] + L-Threonine [periplasm] | several | - | - | -
URAt2pp: Uracil transport in via proton symport (periplasm) | H+ [periplasm] + Uracil [periplasm] -> H+ [cytosol] + Uracil [cytosol] | several | - | AAFOLC_18135 | -
URAtpp: Uracil export via facillitated diffusion (periplasm) | Uracil [cytosol] -> Uracil [periplasm] | several | - | - | -
VALabcpp: L-valine transport via ABC system (periplasm) | ATP [cytosol] + H2O [cytosol] + L-Valine [periplasm] -> ADP [cytosol] + H+ [cytosol] + Phosphate [cytosol] + L-Valine [cytosol] | several | - | (AAFOLC_13235 and AAFOLC_13240 and AAFOLC_13245) or (AAFOLC_12985 and AAFOLC_12990 and AAFOLC_12995 and AAFOLC_13000) or (AAFOLC_13235 and AAFOLC_13240 and AAFOLC_13245 and AAFOLC_13250) or (AAFOLC_11045 and AAFOLC_11050 and AAFOLC_11120 and AAFOLC_11125 and AAFOLC_11130) or (AAFOLC_11140 and AAFOLC_13235 and AAFOLC_13240 and AAFOLC_13245 and AAFOLC_13250) or (AAFOLC_12280 and AAFOLC_13220 and AAFOLC_13235 and AAFOLC_13240 and AAFOLC_13250) | -
VALt3pp: L-valine transport out via proton antiport (periplasm) | H+ [periplasm] + L-Valine [cytosol] -> H+ [cytosol] + L-Valine [periplasm] | several | - | - | -